Tryptophan metabolism in Ruminococcus torques ATCC 27756
Subsystem of AGORA 1.03 Ruminococcus torques ATCC 27756, a genome-scale metabolic model of Ruminococcus torques ATCC 27756. It holds 9 reactions and 8 genes.

1. anthranilate synthase, EC 4.1.3.27
   chorismate + L-glutamine -> anthranilate + L-glutamate(1-) + H+ + pyruvate  (cytosol)
   Genes: 411460.6.peg.469 and 411460.6.peg.470

2. anthranilate phosphoribosyltransferase, EC 2.4.2.18
   anthranilate + 5-Phospho-alpha-D-ribose 1-diphosphate -> Diphosphate + N-(5-Phospho-D-ribosyl)anthranilate  (cytosol)
   Genes: 411460.6.peg.471

3. phosphoribosylanthranilate isomerase, EC 5.3.1.24
   N-(5-Phospho-D-ribosyl)anthranilate <-> 1-(2-Carboxyphenylamino)-1-deoxy-D-ribulose 5-phosphate  (cytosol)
   Genes: 411460.6.peg.473

4. indole-3-glycerol-phosphate synthase, EC 4.1.1.48
   1-(2-Carboxyphenylamino)-1-deoxy-D-ribulose 5-phosphate + H+ -> C-(3-Indolyl)-glycerol 3-phosphate + CO2 + H2O  (cytosol)
   Genes: 411460.6.peg.472

5. tryptophan synthase (indoleglycerol phosphate), EC 4.2.1.20
   C-(3-Indolyl)-glycerol 3-phosphate + L-serine -> Glyceraldehyde 3-phosphate + H2O + L-tryptophan  (cytosol)
   Genes: 411460.6.peg.474 and 411460.6.peg.475

6. tryptophan transaminase, EC 2.6.1.27
   2-Oxoglutarate + L-tryptophan <-> L-glutamate(1-) + Indolepyruvate  (cytosol)
   Genes: 411460.6.peg.792

7. tryptophan synthase (indoleglycerol phosphate), EC 4.1.2.8, 4.2.1.20
   C-(3-Indolyl)-glycerol 3-phosphate -> Glyceraldehyde 3-phosphate + Indole  (cytosol)
   Genes: 411460.6.peg.474 and 411460.6.peg.475

8. tryptophan synthase (indole), EC 4.2.1.122, 4.2.1.20
   Indole + L-serine -> H2O + L-tryptophan  (cytosol)
   Genes: 411460.6.peg.474 and 411460.6.peg.475

9. anthranilate synthase 2, EC 4.1.3.27
   chorismate + Ammonium -> anthranilate + H2O + H+ + pyruvate  (cytosol)
   Genes: 411460.6.peg.469 and 411460.6.peg.470